AGORA 1.03 Eubacterium limosum KIST612: Glyoxylate and dicarboxylate metabolism
Organism: Eubacterium limosum KIST612
10 reactions and 15 genes.

1. Formate Dehydrogenase (FDH), EC 1.2.1.2
   Formate + Nicotinamide adenine dinucleotide => carbon dioxide + Nicotinamide adenine dinucleotide - reduced  (cytosol)
   Genes: g.3647.peg.4233

2. Glycoaldehyde:CO2 ligase (GCALDL)
   carbon dioxide + glycolaldehyde => proton + 3-hydroxypyruvate  (cytosol)
   Genes: g.3647.peg.3445 or g.3647.peg.1928 or g.3647.peg.850

3. Glycolate dehydrogenase (NAD) (GLYCLTDx), EC 1.1.1.26, 1.1.1.29, 1.1.1.79
   glyoxylate + proton + Nicotinamide adenine dinucleotide - reduced => glycolate + Nicotinamide adenine dinucleotide  (cytosol)
   Genes: (g.3647.peg.1576 and g.3647.peg.1576) or g.3647.peg.1576

4. Glycolate Dehydrogenase (NADP) (GLYCLTDy), EC 1.1.1.79
   glyoxylate + proton + Nicotinamide adenine dinucleotide phosphate - reduced => glycolate + Nicotinamide adenine dinucleotide phosphate  (cytosol)
   Genes: g.3647.peg.1576 and g.3647.peg.1576

5. lacaldehyde reductase (S-propane-1,2-diol forming) (LCARS), EC 1.1.1.77
   proton + (S)-lactaldehyde + Nicotinamide adenine dinucleotide - reduced <=> (S)-propane-1,2-diol + Nicotinamide adenine dinucleotide  (cytosol)
   Genes: g.3647.peg.335 or g.3647.peg.335

6. Phosphoglycolate Phosphatase (PGLYCP), EC 3.1.3.18
   2-phosphonatoglycolate(3-) + Water => glycolate + hydrogenphosphate  (cytosol)
   Genes: g.3647.peg.2917 or g.3647.peg.3338 or g.3647.peg.2062 or g.3647.peg.2815

7. L(+)-tartrate dehydratase (TARTD), EC 4.2.1.32
   L-tartrate => Water + Oxaloacetate  (cytosol)
   Genes: g.3647.peg.233 or g.3647.peg.713

8. tartronate semialdehyde reductase (TRSARr), EC 1.1.1, 1.1.1.60
   2-Hydroxy-3-oxopropanoate + proton + Nicotinamide adenine dinucleotide - reduced <=> D-glycerate + Nicotinamide adenine dinucleotide  (cytosol)
   Genes: (g.3647.peg.2225 or g.3647.peg.663) or (g.3647.peg.663 or g.3647.peg.2225)

9. Glycerate Kinase (GLYCK2), EC 2.7.1.165, 2.7.1.31
   ATP + D-glycerate => D-Glycerate 2-phosphate + ADP + proton  (cytosol)
   Genes: g.3647.peg.1982

10. tartronate semialdehyde reductase, NADP (TRSARry)
   2-Hydroxy-3-oxopropanoate + proton + Nicotinamide adenine dinucleotide phosphate - reduced => D-glycerate + Nicotinamide adenine dinucleotide phosphate  (cytosol)
   Genes: (g.3647.peg.663 or g.3647.peg.2225) or (g.3647.peg.2225 or g.3647.peg.663)